Bacteroides_carvme_gapfilled_arul (Aruldoss-Immanuel/Community_model): Murein Recycling
Organism: an organism or community that the file does not name
35 reactions and 19 genes.
The model file names no subsystems; reactions are grouped by the subsystem or pathway that their identifiers have in BiGG, VMH, KEGG or MetaCyc, so a group may be only a fragment of its pathway.

- D-Alanyl-D-alanine + H2O => 2 D-Alanine in the cytosol. D-alanine-D-alanine dipeptidase (EC 3.4.13.22), encoded by QMW85434_1 or QMW86084_1. Rhea 20661, 20662; KEGG R07651; MetaNetX MNXR95675.
- L-alanine-D-glutamate <=> L-alanine-L-glutamate in the cytosol. L-alanyl-gamma-glutamate epimerase (EC 5.1.1.20), encoded by QMW88307_1. Rhea 28394, 28395; KEGG R10938; MetaNetX MNXR95690.
- L-alanine-L-glutamate + H2O => L-Alanine + L-Glutamate in the cytosol. L-alanyl-gamma-L-glutamate peptidase (EC 3.4.13.18), encoded by QMW86401_1 or QMW88587_1. Rhea 29335, 29336; MetaNetX MNXR101011.
- H2O + Two disacharide linked murein units, pentapeptide crosslinked tetrapeptide (A2pm->D-ala) (middle of chain) => Two linked disacharide pentapeptide and tetrapeptide murein units (uncrosslinked, middle of chain) in the periplasm. Murein D,D-endopeptidase (murein5px4p) (periplasm), encoded by QMW85595_1 or QMW86352_1 or QMW86653_1. MetaNetX MNXR101436.
- H2O + Three disacharide linked murein units (tetrapeptide crosslinked tetrapeptide (A2pm->D-ala) & tetrapeptide corsslinked tetrapeptide (A2pm->D-ala)) (middle of chain) => Three disacharide linked murein units (tetrapeptide crosslinked tetrapeptide (A2pm->D-ala), one uncrosslinked tetrapaptide) (middle of chain) in the periplasm. Murein D,D-endopeptidase (murein4px4px4p) (periplasm), encoded by QMW85595_1 or QMW86352_1 or QMW86653_1. MetaNetX MNXR143211.
- Three disacharide linked murein units (tetrapeptide crosslinked tetrapeptide (A2pm->D-ala), one uncrosslinked tetrapaptide) (middle of chain) => N-Acetyl-D-glucosamine(anhydrous)N-Acetylmuramyl-tetrapeptide + Two disacharide linked murein units, tetrapeptide corsslinked tetrapeptide (A2pm->D-ala) (middle of chain) in the periplasm. Murein lytic transglycosylase (murein4px4p4p) (periplasm), encoded by QMW86355_1 or QMW89280_1. MetaNetX MNXR143248.
- N-Acetyl-D-glucosamine(anhydrous)N-Acetylmuramyl-tetrapeptide + H2O => L-alanine-D-glutamate-meso-2,6-diaminoheptanedioate-D-alanine + N-Acetyl-D-glucosamine(anhydrous)N-Acetylmuramic acid in the periplasm. N-Acetyl-D-glucosamine(anhydrous)N-Acetylmuramyl-tetrapeptide amidase (periplasm), encoded by QMW89080_1. MetaNetX MNXR95546.
- L-alanine-D-glutamate-meso-2,6-diaminoheptanedioate-D-alanine + H2O => L-alanine-D-glutamate-meso-2,6-diaminoheptanedioate + D-Alanine in the periplasm. Tetrapeptide L,D-carboxypeptidase (periplasm), encoded by QMW86653_1. MetaNetX MNXR95049.
- L-alanine-D-glutamate-meso-2,6-diaminoheptanedioate [periplasm] + ATP [cytosol] + H2O [cytosol] => L-alanine-D-glutamate-meso-2,6-diaminoheptanedioate [cytosol] + ADP [cytosol] + H+ [cytosol] + Phosphate [cytosol]. Tripeptide (LalaDgluMdap) transport via ABC system (periplasm), encoded by QMW88974_1. MetaNetX MNXR94970.
- L-alanine-D-glutamate-meso-2,6-diaminoheptanedioate + ATP + UDP-N-acetylmuramate => ADP + H+ + Phosphate + UDP-N-acetylmuramoyl-L-alanyl-D-gamma-glutamyl-meso-2,6-diaminopimelate in the cytosol. UDP-N-acetylmuramate:L-alanyl-gamma-D-glutamyl-meso-diaminopimelate ligase, no gene assigned. MetaNetX MNXR143440.
- L-alanine-D-glutamate-meso-2,6-diaminoheptanedioate-D-alanine [periplasm] + ATP [cytosol] + H2O [cytosol] => L-alanine-D-glutamate-meso-2,6-diaminoheptanedioate-D-alanine [cytosol] + ADP [cytosol] + H+ [cytosol] + Phosphate [cytosol]. Tetrapeptide (LalaDgluMdapDala) transport via ABC system (periplasm), encoded by QMW88974_1. MetaNetX MNXR95050.
- L-alanine-D-glutamate-meso-2,6-diaminoheptanedioate-D-alanine + H2O => L-alanine-D-glutamate-meso-2,6-diaminoheptanedioate + D-Alanine in the cytosol. Tetrapeptide L,D-carboxypeptidase, encoded by QMW84994_1. MetaNetX MNXR95049.
- L-alanine-D-glutamate-meso-2,6-diaminoheptanedioate-D-alanine + ATP + UDP-N-acetylmuramate => ADP + H+ + Phosphate + UDP-N-acetylmuramoyl-L-alanyl-D-gamma-glutamyl-meso-2,6-diaminopimelate-D-alanine in the cytosol. UDP-N-acetylmuramate:L-alanyl-gamma-D-glutamyl-meso-diaminopimelate-D-alanine ligase, no gene assigned. MetaNetX MNXR143441.
- H2O + UDP-N-acetylmuramoyl-L-alanyl-D-gamma-glutamyl-meso-2,6-diaminopimelate-D-alanine => D-Alanine + UDP-N-acetylmuramoyl-L-alanyl-D-gamma-glutamyl-meso-2,6-diaminopimelate in the cytosol. UDP-N-acetylmuramoyl-L-alanyl-D-gamma-glutamyl-meso-2,6-diaminopimelate-D-alanine L,D-carboxypeptidase, encoded by QMW84994_1. MetaNetX MNXR105116.
- N-Acetyl-D-glucosamine(anhydrous)N-Acetylmuramic acid [periplasm] + H+ [periplasm] => N-Acetyl-D-glucosamine(anhydrous)N-Acetylmuramic acid [cytosol] + H+ [cytosol]. GlcNAc-anhMurNAc transport in via proton symport (periplasm), encoded by QMW85994_1. MetaNetX MNXR95555.
- N-Acetyl-D-glucosamine(anhydrous)N-Acetylmuramic acid + H2O => N-Acetyl-D-glucosamine + 1,6-anhydrous-N-Acetylmuramate in the cytosol. N-Acetyl-D-glucosamine(anhydrous)N-Acetylmuramyl beta -1,4-N-acetylglucosaminidase, no gene assigned. MetaNetX MNXR95550.
- N-Acetyl-D-glucosamine + ATP => N-Acetyl-D-glucosamine 6-phosphate + ADP + H+ in the cytosol. N-acetylglucosamine kinase (EC 2.7.1.59), no gene assigned. Rhea 17417, 17418; KEGG R01201; MetaNetX MNXR95249.
- 1,6-anhydrous-N-Acetylmuramate + ATP + H2O => N-acetylmuramate 6-phosphate + ADP + H+ in the cytosol. 1,6-anhydrous-N-Acetylmuramate kinase, no gene assigned. MetaNetX MNXR95840.
- N-Acetyl-D-glucosamine(anhydrous)N-Acetylmuramyl-tetrapeptide + H2O => D-Alanine + N-Acetyl-D-glucosamine(anhydrous)N-Acetylmuramyl-tripeptide in the periplasm. N-Acetyl-D-glucosamine(anhydrous)N-Acetylmuramyl-tetrapeptide L,D-carboxypeptidase (periplasmic), encoded by QMW86653_1. MetaNetX MNXR95547.
- N-Acetyl-D-glucosamine(anhydrous)N-Acetylmuramyl-tripeptide + H2O => L-alanine-D-glutamate-meso-2,6-diaminoheptanedioate + N-Acetyl-D-glucosamine(anhydrous)N-Acetylmuramic acid in the periplasm. N-Acetyl-D-glucosamine(anhydrous)N-Acetylmuramyl-tripeptide amidase (periplasm), encoded by QMW89080_1. MetaNetX MNXR95543.
- N-Acetyl-D-glucosamine(anhydrous)N-Acetylmuramyl-tripeptide [periplasm] + H+ [periplasm] => N-Acetyl-D-glucosamine(anhydrous)N-Acetylmuramyl-tripeptide [cytosol] + H+ [cytosol]. GlcNAc-anhMurNAc tripeptide transport in via proton symport (periplasm), encoded by QMW85994_1. MetaNetX MNXR95545.
- N-Acetyl-D-glucosamine(anhydrous)N-Acetylmuramyl-tripeptide + H2O => L-alanine-D-glutamate-meso-2,6-diaminoheptanedioate + N-Acetyl-D-glucosamine(anhydrous)N-Acetylmuramic acid in the cytosol. N-Acetyl-D-glucosamine(anhydrous)N-Acetylmuramyl-tripeptide amidase, encoded by QMW89080_1. MetaNetX MNXR95543.
- N-Acetyl-D-glucosamine(anhydrous)N-Acetylmuramyl-tetrapeptide [periplasm] + H+ [periplasm] => N-Acetyl-D-glucosamine(anhydrous)N-Acetylmuramyl-tetrapeptide [cytosol] + H+ [cytosol]. GlcNAc-anhMurNAc tetrapeptide transport in via proton symport (periplasm), encoded by QMW85994_1. MetaNetX MNXR95549.
- N-Acetyl-D-glucosamine(anhydrous)N-Acetylmuramyl-tetrapeptide + H2O => L-alanine-D-glutamate-meso-2,6-diaminoheptanedioate-D-alanine + N-Acetyl-D-glucosamine(anhydrous)N-Acetylmuramic acid in the cytosol. N-Acetyl-D-glucosamine(anhydrous)N-Acetylmuramyl-tetrapeptide amidase, encoded by QMW89080_1. MetaNetX MNXR95546.
- N-Acetyl-D-glucosamine(anhydrous)N-Acetylmuramyl-tetrapeptide + H2O => D-Alanine + N-Acetyl-D-glucosamine(anhydrous)N-Acetylmuramyl-tripeptide in the cytosol. N-Acetyl-D-glucosamine(anhydrous)N-Acetylmuramyl-tetrapeptide L,D-carboxypeptidase, encoded by QMW84994_1. MetaNetX MNXR95547.
- N-Acetyl-D-glucosamine(anhydrous)N-Acetylmuramyl-tetrapeptide + H2O => N-Acetyl-D-glucosamine + 1,6-anhydrous-N-Acetylmuramyl-tetrapeptide in the cytosol. N-Acetyl-D-glucosamine(anhydrous)N-Acetylmuramyl-tetrapeptide beta -1,4-N-acetylglucosaminidase, no gene assigned. MetaNetX MNXR95548.
- 1,6-anhydrous-N-Acetylmuramyl-tetrapeptide + H2O => L-alanine-D-glutamate-meso-2,6-diaminoheptanedioate-D-alanine + 1,6-anhydrous-N-Acetylmuramate in the cytosol. Anhydrous-N-Acetylmuramyl-tetrapeptide amidase, encoded by QMW89080_1. MetaNetX MNXR95793.
- 1,6-anhydrous-N-Acetylmuramyl-tetrapeptide + H2O => D-Alanine + 1,6-anhydrous-N-Acetylmuramyl-tripeptide in the cytosol. Anhydrous-N-Acetylmuramyl-tetrapeptide L,D-carboxypeptidase, encoded by QMW84994_1. MetaNetX MNXR95794.
- 1,6-anhydrous-N-Acetylmuramyl-tripeptide + H2O => L-alanine-D-glutamate-meso-2,6-diaminoheptanedioate + 1,6-anhydrous-N-Acetylmuramate in the cytosol. Anhydrous-N-Acetylmuramyl-tripeptide amidase, encoded by QMW89080_1. MetaNetX MNXR95792.
- H2O + Two disacharide linked murein units, tetrapeptide corsslinked tetrapeptide (A2pm->D-ala) (middle of chain) => Two linked disacharide tetrapeptide murein units (uncrosslinked, middle of chain) in the periplasm. Murein D,D-endopeptidase (murein4px4p) (periplasm), encoded by QMW85595_1 or QMW86352_1 or QMW86653_1. MetaNetX MNXR143210.
- Two linked disacharide tetrapeptide murein units (uncrosslinked, middle of chain) => 2 N-Acetyl-D-glucosamine(anhydrous)N-Acetylmuramyl-tetrapeptide in the periplasm. Murein lytic transglycosylase (murein4p4p) (periplasm), encoded by QMW86355_1 or QMW89280_1. MetaNetX MNXR143245.
- H2O + Two disacharide linked murein units, tripeptide crosslinked tripeptide (A2pm->A2pm) (middle of chain) => Two linked disacharide tripeptide murein units (uncrosslinked, middle of chain) in the periplasm. Murein L,D-endopeptidase (murein3px3p) (periplasm), encoded by QMW85851_1 or QMW85929_1 or QMW86352_1 or QMW86725_1 or QMW87781_1 or QMW88826_1. MetaNetX MNXR143242.
- Two linked disacharide tripeptide murein units (uncrosslinked, middle of chain) => 2 N-Acetyl-D-glucosamine(anhydrous)N-Acetylmuramyl-tripeptide in the periplasm. Murein lytic transglycosylase (murein3p3p) (periplasm), encoded by QMW86355_1 or QMW89280_1. MetaNetX MNXR143247.
- H2O + Two disacharide linked murein units, pentapeptide corsslinked tripeptide (A2pm->A2pm) (middle of chain) => Two linked disacharide pentapeptide and tripeptide murein units (uncrosslinked, middle of chain) in the periplasm. Murein L,D-endopeptidase (murein5px3p) (periplasm), encoded by QMW85851_1 or QMW85929_1 or QMW86352_1 or QMW86725_1 or QMW87781_1 or QMW88826_1. MetaNetX MNXR143243.
- Two linked disacharide tetrapeptide and tripeptide murein units (uncrosslinked, middle of chain) => N-Acetyl-D-glucosamine(anhydrous)N-Acetylmuramyl-tripeptide + N-Acetyl-D-glucosamine(anhydrous)N-Acetylmuramyl-tetrapeptide in the periplasm. Murein lytic transglycosylase (murein4p3p) (periplasm), encoded by QMW86355_1 or QMW89280_1. MetaNetX MNXR143246.

Genes: QMW88974_1, QMW84994_1, QMW86653_1, QMW89080_1, QMW85994_1, QMW85434_1, QMW86084_1, QMW88307_1, QMW86401_1, QMW88587_1, QMW85595_1, QMW86352_1, QMW85851_1, QMW85929_1, QMW86725_1, QMW87781_1, QMW88826_1, QMW86355_1, QMW89280_1